Ubiquinone and other terpenoid-quinone biosynthesis in Gardnerella vaginalis
Subsystem of 2702.103 (emmamglass/Gardnerella_Pangenome), a genome-scale metabolic model of Gardnerella vaginalis. It holds 7 reactions and 4 genes.
The model file names no subsystems; reactions are grouped by the subsystem or pathway that their identifiers have in BiGG, VMH, KEGG or MetaCyc, so a group may be only a fragment of its pathway.
The model names genes by KEGG entries, such as gvh:HMPREF9231_0222. These are probably homologs, not this organism's own genes.

- L-Tyrosine + 2-Oxoglutarate <-> p-hydroxyphenylpyruvate + L-Glutamate in the cytosol. Tyrosine Transaminase (EC 2.6.1.1, 2.6.1.5, 2.6.1.57), encoded by gvh:HMPREF9231_0222 or gvg:HMPREF0421_20325.
- 1-4-Dihydroxy-2-naphthoate + Phytyl diphosphate -> Demethylphylloquinone + CO2 + PPi + 2 H+ in the cytosol. rxn04673 (EC 2.5.1.-), encoded by gvh:HMPREF9231_0993.
- S-Adenosyl-L-methionine + Demethylphylloquinone -> Vitamin K1 + S-Adenosyl-homocysteine + H+ in the cytosol. rxn04674 (EC 2.1.1.163), encoded by mbar:MSBR2_2594.
- 2-Polyprenyl-6-methoxy-1,4-benzoquinone + S-Adenosyl-L-methionine <-> 2-Polyprenyl-3-methyl-6-methoxy-1,4-benzoquinone + S-Adenosyl-homocysteine + H+ in the cytosol. R08774 (EC 2.1.1.201), encoded by mbar:MSBR2_2594.
- S-Adenosyl-L-methionine + 2dmmq7 <-> mql7 + S-Adenosyl-homocysteine + H+ in the cytosol. S-Adenosyl-L-Methione:Demethylmenaquinone Methyltransferase (EC 2.1.1.163), encoded by mbar:MSBR2_2594.
- Demethylmenaquinol + S-Adenosyl-L-methionine <-> Menaquinol + S-Adenosyl-homocysteine + H+ in the cytosol. S-adenosyl-L-methione:demethylmenaquinol methyltransferase (EC 2.1.1.163), encoded by mbar:MSBR2_2594.
- 2-Octaprenyl-6-methoxy-1,4-benzoquinone + S-Adenosyl-L-methionine -> 2-Octaprenyl-3-methyl-6-methoxy-1,4-benzoquinone + S-Adenosyl-homocysteine + H+ in the cytosol. rxn03397_c (EC 2.1.1.201), encoded by mbar:MSBR2_2594.